One subsystem of 16bestgem Thalassiosira pseudonana, a genome-scale metabolic model of Thalassiosira pseudonana: 5 reactions and 22 genes.

1. diacylglycerol kinase
   ATP + a 1,2-diacyl-sn-glycerol => H+ + a phosphatidate + ADP  (cytosol)
   Genes: (THAPSDRAFT_30833) or (THAPSDRAFT_260816) or (THAPSDRAFT_15977 and THAPSDRAFT_260816) or (THAPSDRAFT_15977) or (THAPSDRAFT_22900)

2. phosphatidate cytidylyltransferase
   CTP + a phosphatidate + H+ => a CDP-diacylglycerol + diphosphate  (cytosol)
   Genes: (THAPSDRAFT_19058) or (THAPSDRAFT_14364) or (THAPSDRAFT_30747) or (THAPSDRAFT_30747 and THAPSDRAFT_263499) or (THAPSDRAFT_22177) or (THAPSDRAFT_42226 and THAPSDRAFT_26403)

3. 3-phosphatidyl-1'-glycerol-3'-phosphate synthase
   a CDP-diacylglycerol + sn-glycerol 3-phosphate => CMP + a phosphatidylglycerophosphate + H+  (cytosol)
   Genes: (THAPSDRAFT_262734) or (THAPSDRAFT_37097)

4. PGP phosphatase
   a phosphatidylglycerophosphate + H2O => a phosphatidylglycerol + phosphate  (cytosol)
   Genes: (THAPS_38164) or (THAPSDRAFT_268574) or (THAPSDRAFT_4452) or (THAPSDRAFT_33728)

5. UTP:alpha-D-glucose-1-phosphate uridylyltransferase
   UTP + α-D-glucopyranose 1-phosphate + H+ <=> diphosphate + UDP-α-D-glucose  (cytosol)
   Genes: (THAPSDRAFT_262059) or (THAPSDRAFT_13482) or (THAPSDRAFT_36631) or (THAPSDRAFT_42326) or (THAPSDRAFT_42326 and THAPSDRAFT_13482) or (THAPSDRAFT_268621)

Genes: THAPSDRAFT_19058, THAPSDRAFT_14364, THAPSDRAFT_30747, THAPSDRAFT_263499, THAPSDRAFT_22177, THAPSDRAFT_42226, THAPSDRAFT_26403, THAPSDRAFT_30833, THAPSDRAFT_260816, THAPSDRAFT_15977, THAPSDRAFT_22900, THAPSDRAFT_262059, THAPSDRAFT_13482, THAPSDRAFT_36631, THAPSDRAFT_42326, THAPSDRAFT_268621, THAPS_38164, THAPSDRAFT_268574, THAPSDRAFT_4452, THAPSDRAFT_33728, THAPSDRAFT_262734, THAPSDRAFT_37097

Subsystem: type I lipoteichoic acid biosynthesis (S. aureus)